Pathway: Taurine and hypotaurine metabolism - Pseudoalteromonas translucida TAC125
KEGG pathway pha00430
Organism: Pseudoalteromonas translucida TAC125 (Prokaryotes > Bacteria > other Gammaproteobacteria > Pseudoalteromonas)
Projected from a reference pathway through KEGG orthologs, so not all of it need apply to this organism.
Class: Metabolism > Metabolism of other amino acids

Reactions:
- L-Glutamate => 2-Oxoglutarate. L-Glutamate + NAD+ + H2O <=> 2-Oxoglutarate + Ammonia + NADH + H+ (R00243, EC 1.4.1.2). Catalysed by glutamate dehydrogenase: PSHAa1670.
- Taurine => 5-L-Glutamyl-taurine. (5-L-Glutamyl)-peptide + Taurine <=> Peptide + 5-L-Glutamyl-taurine (R01687, EC 2.3.2.2). Catalysed by gamma-glutamyltranspeptidase / glutathione hydrolase: PSHAa1566.
- L-Alanine <=> Pyruvate. L-Alanine + NAD+ + H2O <=> Pyruvate + Ammonia + NADH + H+ (R00396, EC 1.4.1.1). Catalysed by alanine dehydrogenase: PSHAa1718.
